Starch and sucrose metabolism in Lactobacillus delbrueckii subsp. bulgaricus
Subsystem of 1585.34 (Tjmoutinho/Lactobacillus), a genome-scale metabolic model of Lactobacillus delbrueckii subsp. bulgaricus. It holds 3 reactions and 6 genes.
The model file names no subsystems; reactions are grouped by the subsystem or pathway that their identifiers have in BiGG, VMH, KEGG or MetaCyc, so a group may be only a fragment of its pathway.

1. maltose glucohydrolase, EC 3.2.1.20
   H2O + Maltose → 2 D-Glucose  (cytosol)
   Genes: 1585__SBML_DOTSBML_DOT__peg.168 or 1585__SBML_DOTSBML_DOT__peg.171

2. sucrose:phosphate alpha-D-glucosyltransferase, EC 2.4.1.7
   Phosphate + Sucrose ⇌ D-Fructose + Glucose-1-phosphate  (cytosol)
   Genes: 1585__SBML_DOTSBML_DOT__peg.53 or 1585__SBML_DOTSBML_DOT__peg.54

3. 3-phospho-D-glyceroyl-phosphate:alpha-D-glucose-1-phosphate 6-phosphotransferase, EC 2.7.1.106
   H+ + Glucose-1-phosphate + 1,3-Bisphospho-D-glycerate ⇌ 3-Phosphoglycerate + alpha-D-glucose-1,6-biphosphate  (cytosol)
   Genes: 1585__SBML_DOTSBML_DOT__peg.1645 or 1585__SBML_DOTSBML_DOT__peg.778